Biotin metabolism - Streptomyces sp. CNQ-509
KEGG pathway strc00780
Organism: Streptomyces sp. CNQ-509 (Prokaryotes > Bacteria > Actinomycetota > Streptomyces)
The steps and any description are KEGG's general ones. This genome's genes are matched to them by orthology.
Class: Metabolism > Metabolism of cofactors and vitamins

Biotin (vitamin H or vitamin B7) is the essential cofactor of biotin-dependent carboxylases, such as pyruvate carboxylase and acetyl-CoA carboxylase. Mammals cannot synthesize biotin, while in bacteria, fungi, and plants it is synthesized from pimelate thioester through different pathways. In E. coli and many organisms, pimelate thioester is derived from malonyl-ACP. The pathway starts with the methylation to malonyl-ACP methyl ester, followed by the fatty acid chain elongation cycle to form pimeloyl-ACP methyl ester, which is then demethylated to form pimeloyl-ACP. Pimeloyl-ACP is converted to biotin through the final four steps in the biotin bicyclic ring assembly, which are conserved among biotin-producing organisms. In B. subtilis, biotin is derived from pimeloyl-ACP formed by oxidative cleavage of long-chain acyl-ACPs. Some bacteria synthesize biotin from pimeloyl-CoA derived from pimelate. Biotin is covalently attached to biotin-dependent carboxylase by biotin protein ligase, also known as holocarboxylase synthase in mammals, to form an active holocarboxylase. After degradation of the biotinylated carboxylase into biocytin, it is further degraded by biotinidase to release free biotin, which is recycled in holocarboxylase synthesis. Biotin is catabolized by beta-oxidation of the valeric acid side chain or oxidation of sulfur in the heterocyclic ring.

Biotin biosynthesis, pimeloyl-ACP/CoA => biotin (module M00123, complete in this genome):
Step 1: Pimeloyl-[acyl-carrier protein] => 8-Amino-7-oxononanoate. Pimeloyl-[acyl-carrier protein] + L-Alanine <=> 8-Amino-7-oxononanoate + Acyl-carrier protein + CO2 (R10124, EC 2.3.1.47). Catalysed by 8-amino-7-oxononanoate synthase: AA958_00925.
Step 2: New starting compound: Pimeloyl-CoA => 8-Amino-7-oxononanoate. Pimeloyl-CoA + L-Alanine <=> 8-Amino-7-oxononanoate + CoA + CO2 (R03210, EC 2.3.1.47). Catalysed by 8-amino-7-oxononanoate synthase: AA958_00925.
Step 3: 8-Amino-7-oxononanoate => 7,8-Diaminononanoate. S-Adenosyl-L-methionine + 8-Amino-7-oxononanoate <=> S-Adenosyl-4-methylthio-2-oxobutanoate + 7,8-Diaminononanoate (R03231, EC 2.6.1.62). Catalysed by adenosylmethionine---8-amino-7-oxononanoate aminotransferase: AA958_00935.
Step 4: 7,8-Diaminononanoate => Dethiobiotin. ATP + 7,8-Diaminononanoate + CO2 <=> ADP + Orthophosphate + Dethiobiotin (R03182, EC 6.3.3.3). Catalysed by dethiobiotin synthetase: AA958_00940.
Step 5: Dethiobiotin => Biotin. Dethiobiotin + Sulfur donor + 2 S-Adenosyl-L-methionine + 2 e- + 2 H+ <=> Biotin + 2 L-Methionine + 2 5'-Deoxyadenosine (R01078, EC 2.8.1.6). Catalysed by biotin synthase: AA958_00930.

Further reactions:
Malonyl-[acp] methyl ester => 3-Ketoglutaryl-[acp] methyl ester. Malonyl-[acp] methyl ester + Malonyl-[acyl-carrier protein] <=> 3-Ketoglutaryl-[acp] methyl ester + CO2 + Acyl-carrier protein (R10115, EC 2.3.1.179). Catalysed by 3-oxoacyl-[acyl-carrier-protein] synthase II: AA958_08190.
3-Ketoglutaryl-[acp] methyl ester => 3-Hydroxyglutaryl-[acp] methyl ester. 3-Ketoglutaryl-[acp] methyl ester + NADPH + H+ <=> 3-Hydroxyglutaryl-[acp] methyl ester + NADP+ (R10116, EC 1.1.1.100). Catalysed by 3-oxoacyl-[acyl-carrier protein] reductase: AA958_01250, AA958_05125, AA958_05205, AA958_11560, fabG (AA958_12545), AA958_17095, AA958_27630, AA958_29310, AA958_33415.
Glutaryl-[acp] methyl ester => 3-Ketopimeloyl-[acp] methyl ester. Glutaryl-[acp] methyl ester + Malonyl-[acyl-carrier protein] <=> 3-Ketopimeloyl-[acp] methyl ester + CO2 + Acyl-carrier protein (R10119, EC 2.3.1.179). Catalysed by 3-oxoacyl-[acyl-carrier-protein] synthase II: AA958_08190.
3-Ketopimeloyl-[acp] methyl ester => 3-Hydroxypimeloyl-[acp] methyl ester. 3-Ketopimeloyl-[acp] methyl ester + NADPH + H+ <=> 3-Hydroxypimeloyl-[acp] methyl ester + NADP+ (R10120, EC 1.1.1.100). Catalysed by 3-oxoacyl-[acyl-carrier protein] reductase: AA958_01250, AA958_05125, AA958_05205, AA958_11560, fabG, AA958_17095, AA958_27630, AA958_29310, AA958_33415.
8-Amino-7-(carboxyamino)nonanoate => Dethiobiotin. 8-Amino-7-(carboxyamino)nonanoate + ATP <=> Dethiobiotin + ADP + Orthophosphate (R12934, EC 6.3.3.3). Catalysed by dethiobiotin synthetase: AA958_00940.
Biotin => Biotinyl-5'-AMP. ATP + Biotin <=> Diphosphate + Biotinyl-5'-AMP (R01074, EC 6.3.4.15). Catalysed by BirA family transcriptional regulator, biotin operon repressor / biotin---[acetyl-CoA-carboxylase] ligase: AA958_22230.
Biotinyl-5'-AMP => Holo-[carboxylase]. Biotinyl-5'-AMP + Apo-[carboxylase] <=> AMP + Holo-[carboxylase] (R05145, EC 6.3.4.15). Catalysed by BirA family transcriptional regulator, biotin operon repressor / biotin---[acetyl-CoA-carboxylase] ligase: AA958_22230.

Modules complete in this genome:
Biotin biosynthesis, pimeloyl-ACP/CoA => biotin (M00123)
